AGORA2 Escherichia coli ONT H33 str C48 93: Purine catabolism
Organism: Escherichia coli ONT H33 str C48 93
15 reactions and 17 genes.

1. 5aizc decarboxylase, EC 4.1.1.21
   5-amino-1-(5-phospho-D-ribosyl)imidazole-4-carboxylate + H+ => 5-amino-1-(5-phospho-D-ribosyl)imidazole + CO2  (cytosol)
   Genes: (C4893_RS16275 and C4893_RS16280) or C4893_RS16280 or C4893_RS16275
   MetaNetX MNXR81638

2. Adenosine Deaminase, EC 3.5.4.4
   Adenosine + H2O + H+ => Inosine + Ammonium  (cytosol)
   Genes: C4893_RS15155
   Rhea 24411; KEGG R01560; MetaNetX MNXR95432

3. Purine-Nucleoside Phosphorylase (Inosine), EC 2.4.2.1, 2.4.2.15
   Inosine + phosphate <=> Hypoxanthine + alpha-D-Ribose 1-phosphate  (cytosol)
   Genes: C4893_RS01810 or C4893_RS14215
   Rhea 27649; KEGG R01863; MetaNetX MNXR103347

4. Purine-Nucleoside Phosphorylase (Deoxyinosine), EC 2.4.2.1, 2.4.2.4
   Deoxyinosine + phosphate <=> 2-Deoxy-D-ribose 1-phosphate + Hypoxanthine  (cytosol)
   Genes: C4893_RS01810 or C4893_RS14215
   Rhea 27753; KEGG R02748; MetaNetX MNXR103348

5. Purine-Nucleoside Phosphorylase (Deoxyadenosine), EC 2.4.2.1
   2-deoxyadenosine + phosphate <=> 2-Deoxy-D-ribose 1-phosphate + Adenine  (cytosol)
   Genes: C4893_RS01810 or C4893_RS14215
   Rhea 27745; KEGG R02557; MetaNetX MNXR103344

6. Purine-Nucleoside Phosphorylase (Deoxyguanosine), EC 2.4.2.1, 2.4.2.4
   Deoxyguanosine + phosphate <=> 2-Deoxy-D-ribose 1-phosphate + Guanine  (cytosol)
   Genes: C4893_RS01810 or C4893_RS14215
   Rhea 27741; KEGG R01969; MetaNetX MNXR103346

7. Guanine Deaminase, EC 3.5.4.3
   Guanine + H2O + H+ => Ammonium + Xanthine  (cytosol)
   Genes: C4893_RS09215
   Rhea 14668; KEGG R01676; MetaNetX MNXR100464

8. Xanthine phosphoribosyltransferase, reversible, EC 2.4.2.22, 2.4.2.8
   Diphosphate + Xanthosine 5-phosphate <=> 5-Phospho-alpha-D-ribose 1-diphosphate + Xanthine  (cytosol)
   Genes: C4893_RS21900 or C4893_RS21260
   MetaNetX MNXR70076

9. Xanthine:NAD+ Oxidoreductase, EC 1.17.1.4
   H2O + NAD+ + Xanthine => H+ + NADH + Urate  (cytosol)
   Genes: C4893_RS21105 or (C4893_RS09290 and C4893_RS09295 and C4893_RS09300)
   MetaNetX MNXR5348

10. Purine-Nucleoside Phosphorylase (Guanosine), EC 2.4.2.1, 2.4.2.15
   Guanosine + phosphate <=> Guanine + alpha-D-Ribose 1-phosphate  (cytosol)
   Genes: C4893_RS01810 or C4893_RS14215
   Rhea 13236; KEGG R02147; MetaNetX MNXR103345

11. adenosine hydrolase, EC 3.2.2.8
   Adenosine + H2O => Adenine + D-ribose  (cytosol)
   Genes: C4893_RS22355 or C4893_RS12170
   MetaNetX MNXR68287

12. allantoinase, EC 3.5.2.5
   Allantoin + H2O => allantoate + H+  (cytosol)
   Genes: C4893_RS16330
   MetaNetX MNXR81659

13. 5-Nucleotidase (IMP), EC 3.1.3.5, 3.1.3.99
   H2O + IMP => Inosine + phosphate  (cytosol)
   Genes: C4893_RS20225
   Rhea 27721; KEGG R01126; MetaNetX MNXR102030

14. ureidoglycolate dehydrogenase, EC 1.1.1.154
   NAD+ + (-)-Ureidoglycolate => H+ + NADH + Oxalureate  (cytosol)
   Genes: C4893_RS16305
   MetaNetX MNXR5296

15. (S)-urdglyc[c]:nad[c]P+ oxidoreductase, EC 1.1.1.154
   NADP+ + (-)-Ureidoglycolate <=> H+ + NADPH + Oxalureate  (cytosol)
   Genes: C4893_RS16305
   MetaNetX MNXR6856

Genes: C4893_RS16275, C4893_RS16280, C4893_RS15155, C4893_RS22355, C4893_RS12170, C4893_RS16330, C4893_RS09215, C4893_RS20225, C4893_RS01810, C4893_RS14215, C4893_RS16305, C4893_RS21900, C4893_RS21260, C4893_RS21105, C4893_RS09290, C4893_RS09295, C4893_RS09300